Terpenoid backbone biosynthesis in Pseudomonas fragi B25
Subsystem of AGORA2 Pseudomonas fragi B25, a genome-scale metabolic model of Pseudomonas fragi B25, version 2.01. It holds 13 reactions and 7 genes.
Reactions are grouped by the subsystem they have in other AGORA2 strains.

1. 1-deoxy-D-xylulose 5-phosphate synthase (DXPS), EC 4.1.3.37
   Glyceraldehyde 3-phosphate + H+ + Pyruvate -> CO2 + 1-deoxy-D-xylulose 5-phosphate  (cytoplasm)
   Genes: O5A_RS0100485

2. 1-deoxy-D-xylulose reductoisomerase (DXPRIi), EC 1.1.1.267
   1-deoxy-D-xylulose 5-phosphate + H+ + NADPH -> 2-C-methyl-D-erythritol 4-phosphate + NADP+  (cytoplasm)

3. 2-C-methyl-D-erythritol 4-phosphate cytidylyltransferase (MEPCT), EC 2.7.7.60
   2-C-methyl-D-erythritol 4-phosphate + CTP + H+ -> 4-(cytidine 5-diphospho)-2-C-methyl-D-erythritol + Diphosphate  (cytoplasm)
   Genes: O5A_RS0114925

4. 4-(cytidine 5-diphospho)-2-C-methyl-D-erythritol kinase (CDPMEK), EC 2.7.1.148
   4-(cytidine 5-diphospho)-2-C-methyl-D-erythritol + ATP -> 2-phospho-4-(cytidine 5-diphospho)-2-C-methyl-D-erythritol + ADP + H+  (cytoplasm)
   Genes: O5A_RS0113620

5. 2-C-methyl-D-erythritol 2,4-cyclodiphosphate synthase (MECDPS), EC 4.6.1.12
   2-phospho-4-(cytidine 5-diphospho)-2-C-methyl-D-erythritol -> 2-C-methyl-D-erythritol 2,4-cyclodiphosphate + CMP  (cytoplasm)
   Genes: O5A_RS0114945

6. 2C-methyl-D-erythritol 2,4 cyclodiphosphate dehydratase (MECDPDH2), EC 1.17.7.1
   2-C-methyl-D-erythritol 2,4-cyclodiphosphate + NADH -> 1-hydroxy-2-methyl-2-(E)-butenyl 4-diphosphate + H2O + NAD+  (cytoplasm)
   Genes: O5A_RS0102520

7. 1-hydroxy-2-methyl-2-(E)-butenyl 4-diphosphate reductase (dmpp) (DMPPS), EC 1.17.1.2
   1-hydroxy-2-methyl-2-(E)-butenyl 4-diphosphate + H+ + NADH -> Dimethylallyl diphosphate + H2O + NAD+  (cytoplasm)
   Genes: O5A_RS0101530

8. 4-hydroxy-3-methylbut-2-enyl diphosphate reductase (NADP), reversible (DMPPS2r), EC 1.17.1.2
   1-hydroxy-2-methyl-2-(E)-butenyl 4-diphosphate + H+ + NADPH <-> Dimethylallyl diphosphate + H2O + NADP+  (cytoplasm)
   Genes: O5A_RS0101530

9. 1-hydroxy-2-methyl-2-(E)-butenyl 4-diphosphate reductase (ipdp) (IPDPS), EC 1.17.1.2
   1-hydroxy-2-methyl-2-(E)-butenyl 4-diphosphate + H+ + NADH -> H2O + Isopentenyl diphosphate + NAD+  (cytoplasm)
   Genes: O5A_RS0101530

10. all-trans-Heptaprenyltransferase (HETT), EC 2.5.1.90
   all-trans-Heptaprenyl diphosphate + Isopentenyl diphosphate -> all-trans-Octaprenyl diphosphate + Diphosphate  (cytoplasm)

11. prenyl transferase (PREN), EC 2.5.1.30
   Farnesyl diphosphate + 4 Isopentenyl diphosphate -> all-trans-Heptaprenyl diphosphate + 4 Diphosphate  (cytoplasm)

12. isopentenyl-diphosphateNAD(P)+ oxidoreductase (IPDPS2), EC 1.17.1.2
   1-hydroxy-2-methyl-2-(E)-butenyl 4-diphosphate + H+ + NADPH -> H2O + Isopentenyl diphosphate + NADP+  (cytoplasm)
   Genes: O5A_RS0101530

13. solanesyl-diphosphate:4-hydroxybenzoate nonaprenyltransferase (SDPNPT)
   4-hydroxybenzoate + all-trans-Nonaprenyl diphosphate; solanesyl diphosphate <-> Nonaprenyl-4-hydroxybenzoate + Diphosphate  (cytoplasm)
   Genes: O5A_RS0118655

Genes: O5A_RS0113620, O5A_RS0101530, O5A_RS0100485, O5A_RS0102520, O5A_RS0114945, O5A_RS0114925, O5A_RS0118655